AGORA2 Escherichia coli 8 0416: Transport, periplasmatic (part 5 of 6)
Organism: Escherichia coli 8 0416
1144 reactions.

763. manganese transport in via proton symport, periplasmatic (MNt2pp)
   H+ [periplasm] + Mn2+ [periplasm] => H+ [cytosol] + Mn2+ [cytosol]

764. D-Mannitol diffusion extracellular to periplasm (MNLtex)
   D-Mannitol [extracellular space] <=> D-Mannitol [periplasm]

765. mannitol transport via PEP:Pyr PTS, periplasmatic (MNLptspp)
   D-Mannitol [periplasm] + Phosphoenolpyruvate [cytosol] => D-Mannitol 1-phosphate [cytosol] + Pyruvate [cytosol]

766. 3-(n-Morpholino)Propanesulfonic Acid diffusion extracellular to periplasm (MOPStex)
   3-(n-Morpholino)Propanesulfonic Acid [extracellular space] <=> 3-(n-Morpholino)Propanesulfonic Acid [periplasm]

767. MOPS transport via ABC system, periplasmatic (MOPSabcpp)
   ATP [cytosol] + H2O [cytosol] + 3-(n-Morpholino)Propanesulfonic Acid [periplasm] => ADP [cytosol] + H+ [cytosol] + 3-(n-Morpholino)Propanesulfonic Acid [cytosol] + phosphate [cytosol]

768. Menaquinone 7 secretion, periplasmatic (MQN7tepp)
   Menaquinone 7 [cytosol] => Menaquinone 7 [periplasm]

769. Menaquinone 7 diffusion extracellular to periplasm (MQN7tex)
   Menaquinone 7 [extracellular space] <=> Menaquinone 7 [periplasm]

770. Morphine 3-Glucuronide diffusion extracellular to periplasm (MRPHN_3GLCtex)
   Morphine 3-Glucuronide [extracellular space] <=> Morphine 3-Glucuronide [periplasm]

771. Glucuronate transport in via proton symport Morphine 3-Glucuronide, periplasmatic (MRPHN_3GLCt2pp)
   H+ [periplasm] + Morphine 3-Glucuronide [periplasm] => H+ [cytosol] + Morphine 3-Glucuronide [cytosol]

772. Morphine 6-Glucuronide diffusion extracellular to periplasm (MRPHN_6GLCtex)
   Morphine 6-Glucuronide [extracellular space] <=> Morphine 6-Glucuronide [periplasm]

773. Glucuronate transport in via proton symport Morphine 6-Glucuronide, periplasmatic (MRPHN_6GLCt2pp)
   H+ [periplasm] + Morphine 6-Glucuronide [periplasm] => H+ [cytosol] + Morphine 6-Glucuronide [cytosol]

774. beta-glucuronidase reaction product export Morphine, periplasmatic (MRPHNtepp)
   Morphine [cytosol] => Morphine [periplasm]

775. Morphine diffusion extracellular to periplasm (MRPHNtex)
   Morphine [extracellular space] <=> Morphine [periplasm]

776. methanesulfonate diffusion extracellular to periplasm (MSO3tex)
   methanesulfonate [extracellular space] <=> methanesulfonate [periplasm]

777. methanesulfonate transport via ABC system (periplasm), periplasmatic (MSO3abcpp)
   ATP [cytosol] + H2O [cytosol] + methanesulfonate [periplasm] => ADP [cytosol] + H+ [cytosol] + methanesulfonate [cytosol] + phosphate [cytosol]

778. Transport of Thf, Extracellular , periplasmatic (MTHFTepp)
   5-Methyltetrahydrofolate [cytosol] => 5-Methyltetrahydrofolate [periplasm]

779. Metronidazole Beta-D-Glucuronide diffusion extracellular to periplasm (MTZ_GLCtex)
   Metronidazole Beta-D-Glucuronide [extracellular space] <=> Metronidazole Beta-D-Glucuronide [periplasm]

780. Glucuronate transport in via proton symport Metronidazole Beta-D-Glucuronide, periplasmatic (MTZ_GLCt2pp)
   H+ [periplasm] + Metronidazole Beta-D-Glucuronide [periplasm] => H+ [cytosol] + Metronidazole Beta-D-Glucuronide [cytosol]

781. beta-glucuronidase reaction product export Metronidazole, periplasmatic (MTZtepp)
   Metronidazole [cytosol] => Metronidazole [periplasm]

782. Metronidazole diffusion extracellular to periplasm (MTZtex)
   Metronidazole [extracellular space] <=> Metronidazole [periplasm]

783. Sodium diffusion extracellular to periplasm (NA1tex)
   Sodium [extracellular space] <=> Sodium [periplasm]

784. Nicotinic acid transport by proton symport reversible, periplasmatic (NACt2rpp)
   H+ [cytosol] + Nicotinate [cytosol] <=> H+ [periplasm] + Nicotinate [periplasm]

785. Nicotinate diffusion extracellular to periplasm (NACtex)
   Nicotinate [extracellular space] <=> Nicotinate [periplasm]

786. Sodium Proton Antiporter (H:Na Is 1:1), periplasmatic (NAt3_1pp)
   H+ [periplasm] + Sodium [cytosol] <=> H+ [cytosol] + Sodium [periplasm]

787. Nicotinamide transport by proton symport reversible, periplasmatic (NCAMt2rpp)
   H+ [cytosol] + Nicotinamide [cytosol] <=> H+ [periplasm] + Nicotinamide [periplasm]

788. Nicotinamide diffusion extracellular to periplasm (NCAMtex)
   Nicotinamide [extracellular space] <=> Nicotinamide [periplasm]

789. Nitrosochloramphenicol diffusion extracellular to periplasm (NCHLPHNCLtex)
   Nitrosochloramphenicol [extracellular space] <=> Nitrosochloramphenicol [periplasm]

790. Transport of Ammonium ion, periplasmatic (NH4tbpp)
   Ammonium [periplasm] <=> Ammonium [cytosol]

791. Ammonium diffusion extracellular to periplasm (NH4tex)
   Ammonium [extracellular space] <=> Ammonium [periplasm]

792. NMN diffusion extracellular to periplasm (NMNtex)
   NMN [extracellular space] <=> NMN [periplasm]

793. NMN permease, periplasmatic (NMNPpp)
   NMN [periplasm] => NMN [cytosol]

794. Nitrite diffusion extracellular to periplasm (NO2tex)
   Nitrite [extracellular space] <=> Nitrite [periplasm]

795. nitrite transport in via proton symport, irreversible, periplasmatic (NO2t2pp)
   H+ [periplasm] + Nitrite [periplasm] => H+ [cytosol] + Nitrite [cytosol]

796. nitrate transport in via nitrite antiport, periplasmatic (NO3t7pp)
   Nitrite [cytosol] + Nitrate [periplasm] => Nitrite [periplasm] + Nitrate [cytosol]

797. Nitrate diffusion extracellular to periplasm (NO3tex)
   Nitrate [extracellular space] <=> Nitrate [periplasm]

798. nitrate transport via ABC system, periplasmatic (NO3abcpp), EC 3.6.3.26
   ATP [cytosol] + H2O [cytosol] + Nitrate [periplasm] => ADP [cytosol] + H+ [cytosol] + Nitrate [cytosol] + phosphate [cytosol]

799. nitrate transport in via proton symport, periplasmatic (NO3t2pp)
   H+ [periplasm] + Nitrate [periplasm] => H+ [cytosol] + Nitrate [cytosol]

800. Nisoldipine (M5) Glucuronide diffusion extracellular to periplasm (NSLDP_M5_GLCtex)
   Nisoldipine (M5) Glucuronide [extracellular space] <=> Nisoldipine (M5) Glucuronide [periplasm]

801. Glucuronate transport in via proton symport Nisoldipine (M5) Glucuronide, periplasmatic (NSLDP_M5_GLCt2pp)
   H+ [periplasm] + Nisoldipine (M5) Glucuronide [periplasm] => H+ [cytosol] + Nisoldipine (M5) Glucuronide [cytosol]

802. beta-glucuronidase reaction product export Nisoldipine (M5), periplasmatic (NSLDP_M5tepp)
   Nisoldipine (M5) [cytosol] => Nisoldipine (M5) [periplasm]

803. Nisoldipine (M5) diffusion extracellular to periplasm (NSLDP_M5tex)
   Nisoldipine (M5) [extracellular space] <=> Nisoldipine (M5) [periplasm]

804. Norverapamil Glucuronide diffusion extracellular to periplasm (NVERP_GLCtex)
   Norverapamil Glucuronide [extracellular space] <=> Norverapamil Glucuronide [periplasm]

805. Glucuronate transport in via proton symport Norverapamil Glucuronide, periplasmatic (NVERP_GLCt2pp)
   H+ [periplasm] + Norverapamil Glucuronide [periplasm] => H+ [cytosol] + Norverapamil Glucuronide [cytosol]

806. Norverapamil diffusion extracellular to periplasm (NVERPtex)
   Norverapamil [extracellular space] <=> Norverapamil [periplasm]

807. Nitrazepam, Benzalin, Neozepam diffusion extracellular to periplasm (NZPtex)
   Nitrazepam, Benzalin, Neozepam [extracellular space] <=> Nitrazepam, Benzalin, Neozepam [periplasm]

808. N-Hydroxylated Phenacetin Glucuronide diffusion extracellular to periplasm (N_OH_PHTN_GLCtex)
   N-Hydroxylated Phenacetin Glucuronide [extracellular space] <=> N-Hydroxylated Phenacetin Glucuronide [periplasm]

809. Glucuronate transport in via proton symport N-Hydroxylated Phenacetin Glucuronide, periplasmatic (N_OH_PHTN_GLCt2pp)
   N-Hydroxylated Phenacetin Glucuronide [periplasm] + H+ [periplasm] => N-Hydroxylated Phenacetin Glucuronide [cytosol] + H+ [cytosol]

810. beta-glucuronidase reaction product export N-Hydroxylated Phenacetin, periplasmatic (N_OH_PHTNtepp)
   N-Hydroxylated Phenacetin [cytosol] => N-Hydroxylated Phenacetin [periplasm]

811. N-Hydroxylated Phenacetin diffusion extracellular to periplasm (N_OH_PHTNtex)
   N-Hydroxylated Phenacetin [extracellular space] <=> N-Hydroxylated Phenacetin [periplasm]

812. O2 transport in via diffusion, periplasmatic (O2t5ipp)
   O2 [periplasm] => O2 [cytosol]

813. O2 diffusion extracellular to periplasm (O2tex)
   O2 [extracellular space] <=> O2 [periplasm]

814. octadecanoate (n-C18:0) diffusion extracellular to periplasm (OCDCAtex)
   octadecanoate (n-C18:0) [extracellular space] <=> octadecanoate (n-C18:0) [periplasm]

815. Octadecanoate transport via proton symport, periplasmatic (OCDCAt2pp)
   H+ [periplasm] + octadecanoate (n-C18:0) [periplasm] => H+ [cytosol] + octadecanoate (n-C18:0) [cytosol]

816. O-Desmethylepigalantamine Glucuronide diffusion extracellular to periplasm (ODSM_EGLTMN_GLCtex)
   O-Desmethylepigalantamine Glucuronide [extracellular space] <=> O-Desmethylepigalantamine Glucuronide [periplasm]

817. Glucuronate transport in via proton symport O-Desmethylepigalantamine Glucuronide, periplasmatic (ODSM_EGLTMN_GLCt2pp)
   H+ [periplasm] + O-Desmethylepigalantamine Glucuronide [periplasm] => H+ [cytosol] + O-Desmethylepigalantamine Glucuronide [cytosol]

818. beta-glucuronidase reaction product export O-Desmethylepigalantamine, periplasmatic (ODSM_EGLTMNtepp)
   O-Desmethylepigalantamine [cytosol] => O-Desmethylepigalantamine [periplasm]

819. O-Desmethylepigalantamine diffusion extracellular to periplasm (ODSM_EGLTMNtex)
   O-Desmethylepigalantamine [extracellular space] <=> O-Desmethylepigalantamine [periplasm]

820. O-Desmethylgalantamine Glucuronide diffusion extracellular to periplasm (ODSM_GLTMN_GLCtex)
   O-Desmethylgalantamine Glucuronide [extracellular space] <=> O-Desmethylgalantamine Glucuronide [periplasm]

821. Glucuronate transport in via proton symport O-Desmethylgalantamine Glucuronide, periplasmatic (ODSM_GLTMN_GLCt2pp)
   H+ [periplasm] + O-Desmethylgalantamine Glucuronide [periplasm] => H+ [cytosol] + O-Desmethylgalantamine Glucuronide [cytosol]

822. beta-glucuronidase reaction product export O-Desmethylgalantamine, periplasmatic (ODSM_GLTMNtepp)
   O-Desmethylgalantamine [cytosol] => O-Desmethylgalantamine [periplasm]

823. O-Desmethylgalantamine diffusion extracellular to periplasm (ODSM_GLTMNtex)
   O-Desmethylgalantamine [extracellular space] <=> O-Desmethylgalantamine [periplasm]

824. Etravarine Monohydroxylated Glucuronide (M7) diffusion extracellular to periplasm (OH_ETR_GLCtex)
   Etravarine Monohydroxylated Glucuronide (M7) [extracellular space] <=> Etravarine Monohydroxylated Glucuronide (M7) [periplasm]

825. Glucuronate transport in via proton symport Etravarine Monohydroxylated Glucuronide (M7), periplasmatic (OH_ETR_GLCt2pp)
   H+ [periplasm] + Etravarine Monohydroxylated Glucuronide (M7) [periplasm] => H+ [cytosol] + Etravarine Monohydroxylated Glucuronide (M7) [cytosol]

826. beta-glucuronidase reaction product export Etravarine Monohydroxylated (M1  M2  M3), periplasmatic (OH_ETRtepp)
   Etravarine Monohydroxylated (M1, M2, M3) [cytosol] => Etravarine Monohydroxylated (M1, M2, M3) [periplasm]

827. Etravarine Monohydroxylated (M1, M2, M3) diffusion extracellular to periplasm (OH_ETRtex)
   Etravarine Monohydroxylated (M1, M2, M3) [extracellular space] <=> Etravarine Monohydroxylated (M1, M2, M3) [periplasm]

828. Phenobarbital O-Glucuronide diffusion extracellular to periplasm (OH_PBL_GLCtex)
   Phenobarbital O-Glucuronide [extracellular space] <=> Phenobarbital O-Glucuronide [periplasm]

829. Glucuronate transport in via proton symport Phenobarbital O-Glucuronide, periplasmatic (OH_PBL_GLCt2pp)
   H+ [periplasm] + Phenobarbital O-Glucuronide [periplasm] => H+ [cytosol] + Phenobarbital O-Glucuronide [cytosol]

830. beta-glucuronidase reaction product export P-Hydroxyphenobarbital, periplasmatic (OH_PBLtepp)
   P-Hydroxyphenobarbital [cytosol] => P-Hydroxyphenobarbital [periplasm]

831. P-Hydroxyphenobarbital diffusion extracellular to periplasm (OH_PBLtex)
   P-Hydroxyphenobarbital [extracellular space] <=> P-Hydroxyphenobarbital [periplasm]

832. Oxalate secretion by diffusion, periplasmatic (OXAtepp)
   oxalate(2-) [cytosol] => oxalate(2-) [periplasm]

833. oxalate(2-) diffusion extracellular to periplasm (OXAtex)
   oxalate(2-) [extracellular space] <=> oxalate(2-) [periplasm]

834. phenylacetate diffusion extracellular to periplasm (PACtex)
   phenylacetate [extracellular space] <=> phenylacetate [periplasm]

835. phenylacetate transport in via proton symporter, periplasmatic (PACt2rpp)
   H+ [periplasm] + phenylacetate [periplasm] <=> H+ [cytosol] + phenylacetate [cytosol]

836. Lead diffusion extracellular to periplasm (PBtex)
   Lead [extracellular space] <=> Lead [periplasm]

837. Lead (Pb+2) ABC transporter, periplasmatic (PBtpp)
   ATP [cytosol] + H2O [cytosol] + Lead [cytosol] => ADP [cytosol] + H+ [cytosol] + Lead [periplasm] + phosphate [cytosol]

838. p-Cresol diffusion extracellular to periplasm (PCRESOLtex)
   p-Cresol [extracellular space] <=> p-Cresol [periplasm]

839. p-cresol transport via proton symport, periplasmatic (PCRESOLt2rpp)
   H+ [periplasm] + p-Cresol [periplasm] <=> H+ [cytosol] + p-Cresol [cytosol]

840. Protoheme diffusion extracellular to periplasm (PHEMEtex)
   Protoheme [extracellular space] <=> Protoheme [periplasm]

841. Heme transport via ABC system, periplasmatic (HEMEtipp)
   ATP [cytosol] + H2O [cytosol] + Protoheme [periplasm] => ADP [cytosol] + H+ [cytosol] + Protoheme [cytosol] + phosphate [cytosol]

842. L-phenylalanine diffusion extracellular to periplasm (PHE_Ltex)
   L-phenylalanine [extracellular space] <=> L-phenylalanine [periplasm]

843. L-phenylalanine transport via proton symport, periplasmatic (PHEt2pp)
   H+ [periplasm] + L-phenylalanine [periplasm] => H+ [cytosol] + L-phenylalanine [cytosol]

844. Transport of L-Phenylalanine  via Diffusion, periplasmatic (PHEtecpp)
   L-phenylalanine [periplasm] <=> L-phenylalanine [cytosol]

845. 3-(3-Hydroxyphenyl)Propionate Glucuronide diffusion extracellular to periplasm (PHPPA_GLCtex)
   3-(3-Hydroxyphenyl)Propionate Glucuronide [extracellular space] <=> 3-(3-Hydroxyphenyl)Propionate Glucuronide [periplasm]

846. Glucuronate transport in via proton symport 3-(3-Hydroxyphenyl)Propionate Glucuronide, periplasmatic (PHPPA_GLCt2pp)
   H+ [periplasm] + 3-(3-Hydroxyphenyl)Propionate Glucuronide [periplasm] => H+ [cytosol] + 3-(3-Hydroxyphenyl)Propionate Glucuronide [cytosol]

847. beta-glucuronidase reaction product export 3-(3-hydroxyphenyl)propionate, periplasmatic (PHPPAtepp)
   p-hydroxyphenylpropionic acid [cytosol] => p-hydroxyphenylpropionic acid [periplasm]

848. p-hydroxyphenylpropionic acid diffusion extracellular to periplasm (PHPPAtex)
   p-hydroxyphenylpropionic acid [extracellular space] <=> p-hydroxyphenylpropionic acid [periplasm]

849. Phenacetin Glucuronide diffusion extracellular to periplasm (PHTN_GLCtex)
   Phenacetin Glucuronide [extracellular space] <=> Phenacetin Glucuronide [periplasm]

850. Glucuronate transport in via proton symport Phenacetin Glucuronide, periplasmatic (PHTN_GLCt2pp)
   H+ [periplasm] + Phenacetin Glucuronide [periplasm] => H+ [cytosol] + Phenacetin Glucuronide [cytosol]

851. Pimelate diffusion extracellular to periplasm (PIMEtex)
   Pimelate [extracellular space] <=> Pimelate [periplasm]

852. pimelate transport via diffusion, reversible, periplasmatic (PIMEtrpp)
   Pimelate [periplasm] <=> Pimelate [cytosol]

853. phosphate transport via ABC system, periplasmatic (PIabcpp)
   ATP [cytosol] + H2O [cytosol] + phosphate [periplasm] => ADP [cytosol] + H+ [cytosol] + 2 phosphate [cytosol]

854. PIt6b irreversible, periplasmatic (PIt6bipp)
   H+ [periplasm] + phosphate [periplasm] => H+ [cytosol] + phosphate [cytosol]

855. PIt7ir, periplasmatic (PIt7irpp)
   3 Sodium [periplasm] + phosphate [periplasm] => 3 Sodium [cytosol] + phosphate [cytosol]

856. hydrogenphosphate diffusion extracellular to periplasm (PItex)
   phosphate [extracellular space] <=> phosphate [periplasm]

857. (R)-Pantothenate diffusion extracellular to periplasm (PNTO_Rtex)
   (R)-Pantothenate [extracellular space] <=> (R)-Pantothenate [periplasm]

858. Pantothenate sodium symporter, periplasmatic (PNTOt4pp)
   Sodium [periplasm] + (R)-Pantothenate [periplasm] => Sodium [cytosol] + (R)-Pantothenate [cytosol]

859. Propionate transport via proton symport reversible, periplasmatic (PPAt2rpp)
   H+ [cytosol] + Propionate [cytosol] <=> H+ [periplasm] + Propionate [periplasm]

860. propionate diffusion extracellular to periplasm (PPAtex)
   Propionate [extracellular space] <=> Propionate [periplasm]

861. Diphosphate exporter, periplasmatic (PPItepp)
   Diphosphate [cytosol] => Diphosphate [periplasm]

862. Diphosphate diffusion extracellular to periplasm (PPItex)
   Diphosphate [extracellular space] <=> Diphosphate [periplasm]

863. Phenylpropanoate diffusion extracellular to periplasm (PPPNtex)
   Phenylpropanoate [extracellular space] <=> Phenylpropanoate [periplasm]

864. 3-phenylpropionate transport via proton symport, reversible, periplasmatic (PPPNt2rpp)
   H+ [periplasm] + Phenylpropanoate [periplasm] <=> H+ [cytosol] + Phenylpropanoate [cytosol]

865. Probenecid Acyl Beta-D-Glucuronide diffusion extracellular to periplasm (PROB_GLCtex)
   Probenecid Acyl Beta-D-Glucuronide [extracellular space] <=> Probenecid Acyl Beta-D-Glucuronide [periplasm]

866. Glucuronate transport in via proton symport Probenecid Acyl Beta-D-Glucuronide, periplasmatic (PROB_GLCt2pp)
   H+ [periplasm] + Probenecid Acyl Beta-D-Glucuronide [periplasm] => H+ [cytosol] + Probenecid Acyl Beta-D-Glucuronide [cytosol]

867. beta-glucuronidase reaction product export Probenecid, periplasmatic (PROBtepp)
   Probenecid [cytosol] => Probenecid [periplasm]

868. Probenecid diffusion extracellular to periplasm (PROBtex)
   Probenecid [extracellular space] <=> Probenecid [periplasm]

869. Prontosil Glucuronide diffusion extracellular to periplasm (PRONT_GLCtex)
   Prontosil Glucuronide [extracellular space] <=> Prontosil Glucuronide [periplasm]

870. Glucuronate transport in via proton symport Prontosil Glucuronide, periplasmatic (PRONT_GLCt2pp)
   H+ [periplasm] + Prontosil Glucuronide [periplasm] => H+ [cytosol] + Prontosil Glucuronide [cytosol]

871. beta-glucuronidase reaction product export Prontosil, periplasmatic (PRONTtepp)
   Prontosil [cytosol] => Prontosil [periplasm]

872. Prontosil diffusion extracellular to periplasm (PRONTtex)
   Prontosil [extracellular space] <=> Prontosil [periplasm]

873. Propranolol Glucuronide diffusion extracellular to periplasm (PROPL_GLCtex)
   Propranolol Glucuronide [extracellular space] <=> Propranolol Glucuronide [periplasm]

874. Glucuronate transport in via proton symport Propranolol Glucuronide, periplasmatic (PROPL_GLCt2pp)
   H+ [periplasm] + Propranolol Glucuronide [periplasm] => H+ [cytosol] + Propranolol Glucuronide [cytosol]

875. beta-glucuronidase reaction product export Propranolol, periplasmatic (PROPLtepp)
   Propranolol [cytosol] => Propranolol [periplasm]

876. Propranolol diffusion extracellular to periplasm (PROPLtex)
   Propranolol [extracellular space] <=> Propranolol [periplasm]

877. L-proline diffusion extracellular to periplasm (PRO_Ltex)
   L-proline [extracellular space] <=> L-proline [periplasm]

878. Transport of Proline via Pat4, periplasmatic (PROPAT4tepp)
   L-proline [periplasm] <=> L-proline [cytosol]

879. L-proline transport via ABC system, periplasmatic (PROabcpp)
   ATP [cytosol] + H2O [cytosol] + L-proline [periplasm] => ADP [cytosol] + H+ [cytosol] + phosphate [cytosol] + L-proline [cytosol]

880. L proline transport in via proton symport, periplasmatic (PROt2pp)
   H+ [periplasm] + L-proline [periplasm] => H+ [cytosol] + L-proline [cytosol]

881. Na+/Proline-L Symporter, periplasmatic (PROt4pp)
   Sodium [periplasm] + L-proline [periplasm] => Sodium [cytosol] + L-proline [cytosol]

882. Paroxetine Mii Glucuronide diffusion extracellular to periplasm (PRX_MII_GLCtex)
   Paroxetine Mii Glucuronide [extracellular space] <=> Paroxetine Mii Glucuronide [periplasm]

883. Glucuronate transport in via proton symport Paroxetine Mii Glucuronide, periplasmatic (PRX_MII_GLCt2pp)
   H+ [periplasm] + Paroxetine Mii Glucuronide [periplasm] => H+ [cytosol] + Paroxetine Mii Glucuronide [cytosol]

884. beta-glucuronidase reaction product export Paroxetine Mii, periplasmatic (PRX_MIItepp)
   Paroxetine Mii [cytosol] => Paroxetine Mii [periplasm]

885. Paroxetine Mii diffusion extracellular to periplasm (PRX_MIItex)
   Paroxetine Mii [extracellular space] <=> Paroxetine Mii [periplasm]

886. Paroxetine Mi Glucuronide diffusion extracellular to periplasm (PRX_MI_GLCtex)
   Paroxetine Mi Glucuronide [extracellular space] <=> Paroxetine Mi Glucuronide [periplasm]

887. Glucuronate transport in via proton symport Paroxetine Mi Glucuronide, periplasmatic (PRX_MI_GLCt2pp)
   H+ [periplasm] + Paroxetine Mi Glucuronide [periplasm] => H+ [cytosol] + Paroxetine Mi Glucuronide [cytosol]

888. beta-glucuronidase reaction product export Paroxetine Mi, periplasmatic (PRX_MItepp)
   Paroxetine Mi [cytosol] => Paroxetine Mi [periplasm]

889. Paroxetine Mi diffusion extracellular to periplasm (PRX_MItex)
   Paroxetine Mi [extracellular space] <=> Paroxetine Mi [periplasm]

890. pitavastatin-glucuronide diffusion extracellular to periplasm (PTVSTGLUCtex)
   pitavastatin-glucuronide [extracellular space] <=> pitavastatin-glucuronide [periplasm]

891. Glucuronate transport in via proton symport pitavastatin-glucuronide, periplasmatic (PTVSTGLUCt2pp)
   H+ [periplasm] + pitavastatin-glucuronide [periplasm] => H+ [cytosol] + pitavastatin-glucuronide [cytosol]

892. beta-glucuronidase reaction product export pitavastatin, periplasmatic (PTVSTtepp)
   pitavastatin [cytosol] => pitavastatin [periplasm]

893. pitavastatin diffusion extracellular to periplasm (PTVSTtex)
   pitavastatin [extracellular space] <=> pitavastatin [periplasm]

894. pravastatin glucuronide diffusion extracellular to periplasm (PVSGLUCtex)
   pravastatin glucuronide [extracellular space] <=> pravastatin glucuronide [periplasm]

895. Glucuronate transport in via proton symport pravastatin glucuronide, periplasmatic (PVSGLUCt2pp)
   H+ [periplasm] + pravastatin glucuronide [periplasm] => H+ [cytosol] + pravastatin glucuronide [cytosol]

896. beta-glucuronidase reaction product export pravastatin, periplasmatic (PVStepp)
   pravastatin [cytosol] => pravastatin [periplasm]

897. pravastatin diffusion extracellular to periplasm (PVStex)
   pravastatin [extracellular space] <=> pravastatin [periplasm]

898. Pyridoxamine diffusion extracellular to periplasm (PYDAMtex)
   Pyridoxamine [extracellular space] <=> Pyridoxamine [periplasm]

899. Pyridoxamine transport via ECF transporter, periplasmatic (PYDAMabcpp)
   ATP [cytosol] + H2O [cytosol] + Pyridoxamine [periplasm] => ADP [cytosol] + H+ [cytosol] + phosphate [cytosol] + Pyridoxamine [cytosol]

900. Pyridoxine diffusion extracellular to periplasm (PYDXNtex)
   Pyridoxine [extracellular space] <=> Pyridoxine [periplasm]

901. Pyridoxine transport via ECF transporter, periplasmatic (PYDXNabcpp)
   ATP [cytosol] + H2O [cytosol] + Pyridoxine [periplasm] => ADP [cytosol] + H+ [cytosol] + phosphate [cytosol] + Pyridoxine [cytosol]

902. Pyridoxal diffusion extracellular to periplasm (PYDXtex)
   Pyridoxal [extracellular space] <=> Pyridoxal [periplasm]

903. Pyridoxal transport via ECF transporter, periplasmatic (PYDXabcpp)
   ATP [cytosol] + H2O [cytosol] + Pyridoxal [periplasm] => ADP [cytosol] + H+ [cytosol] + phosphate [cytosol] + Pyridoxal [cytosol]

904. Lactam N-Glucuronide Of R406 diffusion extracellular to periplasm (R406_GLCtex)
   Lactam N-Glucuronide Of R406 [extracellular space] <=> Lactam N-Glucuronide Of R406 [periplasm]

905. Glucuronate transport in via proton symport Lactam N-Glucuronide Of R406, periplasmatic (R406_GLCt2pp)
   H+ [periplasm] + Lactam N-Glucuronide Of R406 [periplasm] => H+ [cytosol] + Lactam N-Glucuronide Of R406 [cytosol]

906. beta-glucuronidase reaction product export R406, periplasmatic (R406tepp)
   R406 [cytosol] => R406 [periplasm]

907. R406 diffusion extracellular to periplasm (R406tex)
   R406 [extracellular space] <=> R406 [periplasm]

908. Glucuronide R529 diffusion extracellular to periplasm (R529_GLCtex)
   Glucuronide R529 [extracellular space] <=> Glucuronide R529 [periplasm]

909. Glucuronate transport in via proton symport Glucuronide R529, periplasmatic (R529_GLCt2pp)
   H+ [periplasm] + Glucuronide R529 [periplasm] => H+ [cytosol] + Glucuronide R529 [cytosol]

910. beta-glucuronidase reaction product export R529, periplasmatic (R529tepp)
   R529 [cytosol] => R529 [periplasm]

911. R529 diffusion extracellular to periplasm (R529tex)
   R529 [extracellular space] <=> R529 [periplasm]

912. R788 (Fostamatinib) diffusion extracellular to periplasm (R788tex)
   R788 (Fostamatinib) [extracellular space] <=> R788 (Fostamatinib) [periplasm]

913. regorafenib-N-?î?Ö-glucuronide diffusion extracellular to periplasm (REGFNB_GLCtex)
   regorafenib-N-ß-glucuronide [extracellular space] <=> regorafenib-N-ß-glucuronide [periplasm]

914. Glucuronate transport in via proton symport regorafenib-glucuronide, periplasmatic (REGFNB_GLCt2pp)
   H+ [periplasm] + regorafenib-N-ß-glucuronide [periplasm] => H+ [cytosol] + regorafenib-N-ß-glucuronide [cytosol]

915. beta-glucuronidase reaction product export regorafenib, periplasmatic (REGFNBtepp)
   Regorafenib [cytosol] => Regorafenib [periplasm]

916. Regorafenib diffusion extracellular to periplasm (REGFNBtex)
   Regorafenib [extracellular space] <=> Regorafenib [periplasm]

917. Repaglinide Acyl-Beta-D-Glucuronide diffusion extracellular to periplasm (REP_GLCtex)
   Repaglinide Acyl-Beta-D-Glucuronide [extracellular space] <=> Repaglinide Acyl-Beta-D-Glucuronide [periplasm]

918. Glucuronate transport in via proton symport Repaglinide Acyl-Beta-D-Glucuronide, periplasmatic (REP_GLCt2pp)
   H+ [periplasm] + Repaglinide Acyl-Beta-D-Glucuronide [periplasm] => H+ [cytosol] + Repaglinide Acyl-Beta-D-Glucuronide [cytosol]

919. beta-glucuronidase reaction product export Repaglinide, periplasmatic (REPtepp)
   Repaglinide [cytosol] => Repaglinide [periplasm]

920. Repaglinide diffusion extracellular to periplasm (REPtex)
   Repaglinide [extracellular space] <=> Repaglinide [periplasm]

921. Riboflavin diffusion extracellular to periplasm (RIBFLVtex)
   Riboflavin [extracellular space] <=> Riboflavin [periplasm]

922. riboflavin transport in via proton symport reversible, periplasmatic (RIBFLVt2rpp)
   H+ [periplasm] + Riboflavin [periplasm] <=> H+ [cytosol] + Riboflavin [cytosol]

923. D-ribose diffusion extracellular to periplasm (RIB_Dtex)
   D-ribose [extracellular space] <=> D-ribose [periplasm]

924. D-ribose transport via ABC system, periplasmatic (RIBabcpp), EC 3.6.3.17
   ATP [cytosol] + H2O [cytosol] + D-ribose [periplasm] => ADP [cytosol] + H+ [cytosol] + phosphate [cytosol] + D-ribose [cytosol]

925. D-ribose transport out via ABC system, periplasmatic (RIBABCtepp)
   ATP [cytosol] + H2O [cytosol] + D-ribose [cytosol] => ADP [cytosol] + H+ [cytosol] + phosphate [cytosol] + D-ribose [periplasm]

926. SKF 104557 Carbamyl Glucuronide diffusion extracellular to periplasm (RPN_104557_CB_GLCtex)
   SKF 104557 Carbamyl Glucuronide [extracellular space] <=> SKF 104557 Carbamyl Glucuronide [periplasm]

927. Glucuronate transport in via proton symport SKF 104557 Carbamyl Glucuronide, periplasmatic (RPN_104557_CB_GLCt2pp)
   H+ [periplasm] + SKF 104557 Carbamyl Glucuronide [periplasm] => H+ [cytosol] + SKF 104557 Carbamyl Glucuronide [cytosol]

928. beta-glucuronidase reaction product export SKF 104557  (N-Despropyl Ropinirole), periplasmatic (RPN_104557tepp)
   SKF 104557 (N-Despropyl Ropinirole) [cytosol] => SKF 104557 (N-Despropyl Ropinirole) [periplasm]

929. SKF 104557  (N-Despropyl Ropinirole) diffusion extracellular to periplasm (RPN_104557tex)
   SKF 104557 (N-Despropyl Ropinirole) [extracellular space] <=> SKF 104557 (N-Despropyl Ropinirole) [periplasm]

930. SKF 96990 Glucuronide diffusion extracellular to periplasm (RPN_96990_GLCtex)
   SKF 96990 Glucuronide [extracellular space] <=> SKF 96990 Glucuronide [periplasm]

931. Glucuronate transport in via proton symport SKF 96990 Glucuronide, periplasmatic (RPN_96990_GLCt2pp)
   H+ [periplasm] + SKF 96990 Glucuronide [periplasm] => H+ [cytosol] + SKF 96990 Glucuronide [cytosol]

932. beta-glucuronidase reaction product export SKF 96990, periplasmatic (RPN_96990tepp)
   SKF 96990 [cytosol] => SKF 96990 [periplasm]

933. SKF 96990 diffusion extracellular to periplasm (RPN_96990tex)
   SKF 96990 [extracellular space] <=> SKF 96990 [periplasm]

934. SKF 89124 Glucuronide diffusion extracellular to periplasm (RPN_OH_GLCtex)
   SKF 89124 Glucuronide [extracellular space] <=> SKF 89124 Glucuronide [periplasm]

935. Glucuronate transport in via proton symport SKF 89124 Glucuronide, periplasmatic (RPN_OH_GLCt2pp)
   H+ [periplasm] + SKF 89124 Glucuronide [periplasm] => H+ [cytosol] + SKF 89124 Glucuronide [cytosol]

936. beta-glucuronidase reaction product export Hydroxy Ropinirole, periplasmatic (RPN_OHtepp)
   Hydroxy Ropinirole [cytosol] => Hydroxy Ropinirole [periplasm]

937. Hydroxy Ropinirole diffusion extracellular to periplasm (RPN_OHtex)
   Hydroxy Ropinirole [extracellular space] <=> Hydroxy Ropinirole [periplasm]

938. rosuvastatin-glucuronide diffusion extracellular to periplasm (RSVGLUCtex)
   rosuvastatin-glucuronide [extracellular space] <=> rosuvastatin-glucuronide [periplasm]

939. Glucuronate transport in via proton symport rosuvastatin-glucuronide, periplasmatic (RSVGLUCt2pp)
   H+ [periplasm] + rosuvastatin-glucuronide [periplasm] => H+ [cytosol] + rosuvastatin-glucuronide [cytosol]

940. beta-glucuronidase reaction product export rosuvastatin, periplasmatic (RSVtepp)
   rosuvastatin [cytosol] => rosuvastatin [periplasm]

941. rosuvastatin diffusion extracellular to periplasm (RSVtex)
   rosuvastatin [extracellular space] <=> rosuvastatin [periplasm]

942. R-6-Hydroxywarfarin Glucuronate diffusion extracellular to periplasm (R_6OH_WARF_GLCtex)
   R-6-Hydroxywarfarin Glucuronate [extracellular space] <=> R-6-Hydroxywarfarin Glucuronate [periplasm]

943. Glucuronate transport in via proton symport R-6-Hydroxywarfarin Glucuronate, periplasmatic (R_6OH_WARF_GLCt2pp)
   R-6-Hydroxywarfarin Glucuronate [periplasm] + H+ [periplasm] => R-6-Hydroxywarfarin Glucuronate [cytosol] + H+ [cytosol]

944. beta-glucuronidase reaction product export R-6-Hydroxywarfarin, periplasmatic (R_6OH_WARFtepp)
   R-6-Hydroxywarfarin [cytosol] => R-6-Hydroxywarfarin [periplasm]

945. R-6-Hydroxywarfarin diffusion extracellular to periplasm (R_6OH_WARFtex)
   R-6-Hydroxywarfarin [extracellular space] <=> R-6-Hydroxywarfarin [periplasm]

946. R-7-Hydroxy Warfarin Glucuronate diffusion extracellular to periplasm (R_7OH_WARF_GLCtex)
   R-7-Hydroxy Warfarin Glucuronate [extracellular space] <=> R-7-Hydroxy Warfarin Glucuronate [periplasm]

947. Glucuronate transport in via proton symport R-7-Hydroxy Warfarin Glucuronate, periplasmatic (R_7OH_WARF_GLCt2pp)
   R-7-Hydroxy Warfarin Glucuronate [periplasm] + H+ [periplasm] => R-7-Hydroxy Warfarin Glucuronate [cytosol] + H+ [cytosol]

948. beta-glucuronidase reaction product export R-7-Hydroxywarfarin, periplasmatic (R_7OH_WARFtepp)
   R-7-Hydroxywarfarin [cytosol] => R-7-Hydroxywarfarin [periplasm]

949. R-7-Hydroxywarfarin diffusion extracellular to periplasm (R_7OH_WARFtex)
   R-7-Hydroxywarfarin [extracellular space] <=> R-7-Hydroxywarfarin [periplasm]

950. R-8-Hydroxywarfarin Glucuronate diffusion extracellular to periplasm (R_8OH_WARF_GLCtex)
   R-8-Hydroxywarfarin Glucuronate [extracellular space] <=> R-8-Hydroxywarfarin Glucuronate [periplasm]

951. Glucuronate transport in via proton symport R-8-Hydroxywarfarin Glucuronate, periplasmatic (R_8OH_WARF_GLCt2pp)
   R-8-Hydroxywarfarin Glucuronate [periplasm] + H+ [periplasm] => R-8-Hydroxywarfarin Glucuronate [cytosol] + H+ [cytosol]

952. beta-glucuronidase reaction product export R-8-Hydroxywarfarin, periplasmatic (R_8OH_WARFtepp)
   R-8-Hydroxywarfarin [cytosol] => R-8-Hydroxywarfarin [periplasm]

953. R-8-Hydroxywarfarin diffusion extracellular to periplasm (R_8OH_WARFtex)
   R-8-Hydroxywarfarin [extracellular space] <=> R-8-Hydroxywarfarin [periplasm]

954. Salicin diffusion extracellular to periplasm (SALCNtex)
   Salicin [extracellular space] <=> Salicin [periplasm]

955. salicin transport via PEP:Pyr PTS, periplasmatic (SALCptspp)
   Phosphoenolpyruvate [cytosol] + Salicin [periplasm] => Pyruvate [cytosol] + Salicin 6-phosphate [cytosol]

956. D-glucitol diffusion extracellular to periplasm (SBT_Dtex)
   D-glucitol [extracellular space] <=> D-glucitol [periplasm]

957. D sorbitol transport via PEPPyr PTS, periplasmatic (SBTptspp)
   Phosphoenolpyruvate [cytosol] + D-glucitol [periplasm] => Pyruvate [cytosol] + D-Sorbitol 6-phosphate [cytosol]

958. beta-glucuronidase reaction product export Sb-611855 (Intermediate Of M3), periplasmatic (SB_611855tepp)
   Sb-611855 (Intermediate Of M3) [cytosol] => Sb-611855 (Intermediate Of M3) [periplasm]

959. Sb-611855 (Intermediate Of M3) diffusion extracellular to periplasm (SB_611855tex)
   Sb-611855 (Intermediate Of M3) [extracellular space] <=> Sb-611855 (Intermediate Of M3) [periplasm]

960. beta-glucuronidase reaction product export Sb_Y (Intermediate Of M4), periplasmatic (SB_Ytepp)
   Sb_Y (Intermediate Of M4) [cytosol] => Sb_Y (Intermediate Of M4) [periplasm]

961. Sb_Y (Intermediate Of M4) diffusion extracellular to periplasm (SB_Ytex)
   Sb_Y (Intermediate Of M4) [extracellular space] <=> Sb_Y (Intermediate Of M4) [periplasm]

962. SCH 488128 diffusion extracellular to periplasm (SCH_488128tex)
   SCH 488128 [extracellular space] <=> SCH 488128 [periplasm]